Reactions with no subsystem in Varibaculum cambriense DSM 15806
Subsystem of EMBL GEMs Varibaculum cambriense DSM 15806, a genome-scale metabolic model of Varibaculum cambriense DSM 15806. It holds 8 reactions and 6 genes.

1. Glutathione peroxidase (GTHPe_1)
   Oxidized glutathione + 2 H2O ⇌ 2 Reduced glutathione + Hydrogen peroxide  (extracellular space)
   Genes: F605_RS0100670

2. Acetohydroxy acid isomeroreductase (KARA1i), EC 1.1.1.86
   (S)-2-Acetolactate + H+ + Nicotinamide adenine dinucleotide phosphate - reduced → (R)-2,3-Dihydroxy-3-methylbutanoate + Nicotinamide adenine dinucleotide phosphate  (cytosol)
   Genes: ilvC

3. Nicotinate phosphoribosyltransferase (NCTPPRT)
   Nicotinate D-ribonucleotide + Diphosphate ⇌ H+ + Nicotinate + 5-Phospho-alpha-D-ribose 1-diphosphate  (cytosol)
   Genes: F605_RS10740

4. Phosphoglycerate kinase (PGK_1)
   3-Phospho-D-glyceroyl phosphate + ADP ⇌ 3-Phospho-D-glycerate + ATP  (cytosol)
   Genes: F605_RS0107080

5. Phosphoglycerate mutase (PGM_1), EC 5.4.2.12
   3-Phospho-D-glycerate ⇌ D-Glycerate 2-phosphate  (cytosol)
   Genes: F605_RS0107595

6. PPGKr, EC 3.1.3.9
   D-Glucose 6-phosphate + H2O → D-Glucose + Phosphate  (cytosol)
   Genes: ppgK

7. SCYSSL (SCYSSL_1)
   2 Reduced glutathione + S-Sulfo-L-cysteine ⇌ L-Cysteine + Oxidized glutathione + H+ + Sulfite  (cytosol)

8. Biomass reaction (Growth)
   0.000215957 10-Formyltetrahydrofolate + 0.497466 L-Alanine + 0.000215957 S-Adenosyl-L-methionine + 0.286451 L-Arginine + 0.233442 L-Asparagine + 0.233442 L-Aspartate + 52.4155 ATP + 0.00504062 Calcium + 0.00504062 Chloride + 0.000557809 Coenzyme A + 9.68419e-05 Co2+ + 0.129292 CTP + 0.000686609 Cu2+ + 0.0886878 L-Cysteine + 0.0253397 DATP + 0.0261638 DCTP + 0.0261638 DGTP + 0.0253397 DTTP + 0.000215957 Flavin adenine dinucleotide oxidized + 0.00650293 Fe2+ + 0.00756142 Fe3+ + 0.254849 L-Glutamine + 0.254849 L-Glutamate + 0.59329 Glycine + 0.208303 GTP + 47.0666 H2O + 0.0917461 L-Histidine + 0.281354 L-Isoleucine + 0.189029 Potassium + 0.436303 L-Leucine + 0.332324 L-Lysine + 0.148832 L-Methionine + 0.00840103 Magnesium + 0.000215957 5,10-Methylenetetrahydrofolate + 0.000669178 Mn2+ + 9.68419e-05 Menaquinol 8 + 0.00177318 Nicotinamide adenine dinucleotide + 0.000432883 Nicotinamide adenine dinucleotide phosphate + 0.179414 L-Phenylalanine + 0.214074 L-Proline + 0.000215957 Pyridoxal 5'-phosphate + 0.000215957 Riboflavin + 0.208977 L-Serine + 0.004201 Sulfate + 0.000215957 5,6,7,8-Tetrahydrofolate + 0.000215957 Thiamine diphosphate + 0.245675 L-Threonine + 0.0550478 L-Tryptophan + 0.133541 L-Tyrosine + 0.0968419 Undecaprenyl-diphospho-N-acetylmuramoyl-(N-acetylglucosamine)-L-ala-D-glu-meso-2,6-diaminopimeloyl-D-ala-D-ala + 0.139553 UTP + 0.409798 L-Valine + 0.000330231 Zinc → 52.2462 ADP + 52.2462 H+ + 52.242 Phosphate + 0.749462 Diphosphate  (cytosol)